# Cardiolipin Biosynthesis CL(i-15:0/i-17:0/i-18:0/i-24:0) (PW478162)

Organism: Homo sapiens
Category: Metabolic

## Description
Cardiolipin (CL) is an important component of the inner mitochondrial membrane where it constitutes about 20% of the total lipid composition. It is essential for the optimal function of numerous enzymes that are involved in mitochondrial energy metabolism (Wikipedia). Cardiolipin biosynthesis occurs mainly in the mitochondria, but there also exists an alternative synthesis route for CDP-diacylglycerol that takes place in the endoplasmic reticulum. This second route may supplement this pathway. All membrane-localized enzymes are coloured dark green in the image. First, dihydroxyacetone phosphate (or glycerone phosphate) from glycolysis is used by the cytosolic enzyme glycerol-3-phosphate dehydrogenase [NAD(+)] to synthesize sn-glycerol 3-phosphate. Second, the mitochondrial outer membrane enzyme glycerol-3-phosphate acyltransferase esterifies an acyl-group to the sn-1 position of sn-glycerol 3-phosphate to form 1-acyl-sn-glycerol 3-phosphate (lysophosphatidic acid or LPA). Third, the enzyme 1-acyl-sn-glycerol-3-phosphate acyltransferase converts LPA into phosphatidic acid (PA or 1,2-diacyl-sn-glycerol 3-phosphate) by esterifying an acyl-group to the sn-2 position of the glycerol backbone. PA is then transferred to the inner mitochondrial membrane to continue cardiolipin synthesis. Fourth, magnesium-dependent phosphatidate cytidylyltransferase catalyzes the conversion of PA into CDP-diacylglycerol. Fifth, CDP-diacylglycerol--glycerol-3-phosphate 3-phosphatidyltransferase synthesizes phosphatidylglycerophosphate (PGP). Sixth, phosphatidylglycerophosphatase and protein-tyrosine phosphatase dephosphorylates PGP to form phosphatidylglycerol (PG). Last, cardiolipin synthase catalyzes the synthesis of cardiolipin by transferring a phosphatidyl group from a second CDP-diacylglycerol to PG. It requires a divalent metal cation cofactor.

## Proteins
Glycerol-3-phosphate dehydrogenase [NAD(+)], cytoplasmic (GPD1, P21695); 1-Acyl-sn-glycerol-3-phosphate acyltransferase epsilon (AGPAT5, Q9NUQ2); Phosphatidate cytidylyltransferase 2 (CDS2, O95674); CDP-diacylglycerol--glycerol-3-phosphate 3-phosphatidyltransferase, mitochondrial (PGS1, Q32NB8); Phosphatidylglycerophosphatase and protein-tyrosine phosphatase 1 (PTPMT1, Q8WUK0); Cardiolipin synthase (CRLS1, Q9UJA2); Glycerol-3-phosphate acyltransferase

## Genes in the diagram
GPAM

## Metabolites
CDP-DG(i-15:0/i-17:0); CDP-DG(i-18:0/i-24:0); Coenzyme A; Cytidine monophosphate; Cytidine triphosphate; Dihydroxyacetone phosphate; Glycerol 3-phosphate; Hydrogen Ion; Isoheptadecanoyl-CoA; Isopentadecanoyl-CoA; LysoPA(i-15:0/0:0); NAD; NADH; PA(i-15:0/i-17:0); PG(16:0/16:0); Phosphate; Pyrophosphate; Water

## Reactions among these elements
1. Dihydroxyacetone phosphate + NADH => Glycerol 3-phosphate + NAD; catalysed by Glycerol-3-phosphate dehydrogenase [NAD(+)], cytoplasmic (GPD1)
2. Isopentadecanoyl-CoA + Glycerol 3-phosphate => Coenzyme A + LysoPA(i-15:0/0:0); catalysed by Glycerol-3-phosphate acyltransferase

## References
PMID 16678169, PMID 21173190, PMID 22409430, PMID 16460752